Path2Models BMID000000140941: Propanoate metabolism
Organism: Clostridium tetani (strain Massachusetts / E88)
10 reactions and 20 genes.
The model assigns no subsystems; reactions are grouped by the KEGG pathway of their KEGG reaction, so a group may be only a fragment of its pathway. Arrows are two-way because the pipeline did not curate directions.

- CoA + acetoacetyl-CoA(4-) <-> 2 acetyl-CoA(4-) in the intracellular. Acetyl-CoA:acetyl-CoA C-acetyltransferase (EC 2.3.1.16, 2.3.1.9), encoded by CTC_RS01550.
- acetate + propionyl-CoA(4-) <-> acetyl-CoA(4-) + propionate in the intracellular. Acetyl-CoA:propanoate CoA-transferase (EC 2.8.3.1), encoded by CTC_RS02420 or CTC_RS03530.
- H(+) + malonyl-CoA(5-) + ADP + phosphate <-> acetyl-CoA(4-) + ATP + bicarbonate in the intracellular. Acetyl-CoA:carbon-dioxide ligase (ADP-forming) (EC 6.4.1.2), encoded by accB or CTC_RS00530 or CTC_RS00535.
- ATP + propionate <-> propanoyl phosphate + ADP in the intracellular. ATP:propanoate phosphotransferase (EC 2.7.2.1, 2.7.2.15), encoded by CTC_RS06335.
- CoA + propanoyl phosphate <-> propionyl-CoA(4-) + phosphate in the intracellular. propanoyl-CoA:phosphate propanoyltransferase (EC 2.3.1.8, 2.3.1.n10), encoded by pta or CTC_RS07460.
- formate + propionyl-CoA(4-) <-> CoA + 2-oxobutanoate in the intracellular. propanoyl-CoA:formate C-propanoyltransferase (EC 2.3.1.54), encoded by CTC_RS04715 or cutC.
- 2 H(+) + CO(2) + 2 reduced ferredoxin + propionyl-CoA(4-) <-> CoA + 2-oxobutanoate + 2 oxidized ferredoxin in the intracellular. 2-oxobutanoate:ferredoxin 2-oxidoreductase (CoA-propanoylating) (EC 1.2.7.1, 1.2.7.2), encoded by CTC_RS12970 or porA or CTC_RS12980 or CTC_RS12985.
- H(+) + NADH(2-) + 2-oxobutanoate <-> 2-hydroxybutyrate + NAD(+) in the intracellular. 2-Hydroxybutyrate:NAD+ oxidoreductase (EC 1.1.1.27), encoded by CTC_RS10255.
- H(+) + NADH(2-) + propanal <-> propan-1-ol + NAD(+) in the intracellular. Propane-1,3-diol:NAD+ 1-oxidoreductase (EC 1.1.1.1, 1.1.1.202), encoded by CTC_RS02535 or MetaCyc_GJAM_1256_MONOMER or MetaCyc_GJAM_1725_MONOMER or MetaCyc_GJAM_1341_MONOMER.
- (S)-lactate + propionyl-CoA(4-) <-> lactoyl-CoA(4-) + propionate in the intracellular. lactoyl-CoA:propanoate CoA-transferase (EC 2.8.3.1), encoded by CTC_RS02420 or CTC_RS03530.